Path2Models BMID000000141155: Aflatoxin biosynthesis
Organism: Burkholderia cenocepacia (strain HI2424)
1 reaction and 4 genes.
The model assigns no subsystems; reactions are grouped by the KEGG pathway of their KEGG reaction, so a group may be only a fragment of its pathway. Arrows are two-way because the pipeline did not curate directions.

- H(+) + malonyl-CoA(5-) + ADP + phosphate <-> acetyl-CoA(4-) + ATP + bicarbonate in the intracellular. Acetyl-CoA:carbon-dioxide ligase (ADP-forming) (EC 6.4.1.2), encoded by Bcen2424_0604 or Bcen2424_0605 or Bcen2424_2076 or Bcen2424_3961.

Genes: Bcen2424_0604, Bcen2424_0605, Bcen2424_2076, Bcen2424_3961